miBC2022_Anaerocaecibacter_muris_CLA_AA_M11-draft (thh32/MiMiC2): trehalose biosynthesis IV
Organism: an organism or community that the file does not name
3 reactions and 1 gene.

reaction | equation | compartment | EC | gene rule | PMID
rxn01134_c0: Maltose alpha-D-glucosylmutase | Maltose <-> TRHL | cytosol | 5.4.99.16 | NODE_6_length_149507_cov_461.764699_144177_145547 | -
rxn15225_c0: Maltose alpha-D-glucosylmutase | alpha-Maltose <-> TRHL | cytosol | 5.4.99.16 | NODE_6_length_149507_cov_461.764699_144177_145547 | -
rxn15226_c0: Maltose alpha-D-glucosylmutase | beta-Maltose <-> TRHL | cytosol | 5.4.99.16 | NODE_6_length_149507_cov_461.764699_144177_145547 | -